One subsystem of Lactobacillus crustorum JCM 15951 (Tjmoutinho/Lactobacillus), a genome-scale metabolic model of Companilactobacillus crustorum: 6 reactions and 1 gene.
The model file names no subsystems; reactions are grouped by the subsystem or pathway that their identifiers have in BiGG, VMH, KEGG or MetaCyc, so a group may be only a fragment of its pathway.

reaction | equation | compartment | EC | gene rule | PMID
Hexanoyl-CoA:acetyl-CoA C-acyltransferase | Acetyl-CoA + Hexanoyl-CoA <=> CoA + 3-Oxooctanoyl-CoA | cytosol | 2.3.1.16 | 1423737_._3_._peg_._509 | -
Octanoyl-CoA:acetyl-CoA C-acyltransferase | Acetyl-CoA + Octanoyl-CoA <=> CoA + 3-Oxodecanoyl-CoA | cytosol | 2.3.1.16 | 1423737_._3_._peg_._509 | -
myristoyl-CoA:acetylCoA C-myristoyltransferase | Acetyl-CoA + Myristoyl-CoA <=> CoA + 3-Oxopalmitoyl-CoA | cytosol | 2.3.1.155, 2.3.1.16 | 1423737_._3_._peg_._509 | -
Decanoyl-CoA:acetyl-CoA C-acyltransferase | Acetyl-CoA + Decanoyl-CoA <=> CoA + 3-Oxododecanoyl-CoA | cytosol | 2.3.1.16 | 1423737_._3_._peg_._509 | -
butanoyl-CoA:acetyl-CoA C-butanoyltransferase | Acetyl-CoA + Butyryl-CoA <=> CoA + 3-Oxohexanoyl-CoA | cytosol | 2.3.1.16, 2.3.1.9 | 1423737_._3_._peg_._509 or 1423737_._3_._peg_._509 | -
Lauroyl-CoA:acetyl-CoA C-acyltransferase | Acetyl-CoA + Lauroyl-CoA <=> CoA + 3-Oxotetradecanoyl-CoA | cytosol | 2.3.1.16 | 1423737_._3_._peg_._509 | -

Subsystem: Fatty acid elongation